MEint3864_SEED_model (joshamilton/Hamilton_acI_2017): D-Glutamine and D-glutamate metabolism
Organism: an organism or community that the file does not name
3 reactions and 3 genes.
The model file names no subsystems; reactions are grouped by the subsystem or pathway that their identifiers have in BiGG, VMH, KEGG or MetaCyc, so a group may be only a fragment of its pathway.

1. L-Glutamate racemase (rxn00193_c0), EC 5.1.1.3
   L-Glutamate ⇌ D-Glutamate  (cytosol_0)
   Genes: MEint3864_CDS_1293

2. UDP-N-acetylmuramoyl-L-alanine:D-glutamate ligase(ADP-forming) (rxn02008_c0), EC 6.3.2.9
   UDP-N-acetylmuramoyl-L-alanine + D-Glutamate + ATP → H+ + Phosphate + UDP-N-acetylmuramoyl-L-alanyl-D-glutamate + ADP  (cytosol_0)
   Genes: MEint3864_CDS_1176

3. UDP-N-acetylmuramate:L-alanine ligase (ADP-forming) (rxn02286_c0), EC 6.3.2.8
   UDP-MurNAc + ATP + L-Alanine → UDP-N-acetylmuramoyl-L-alanine + H+ + Phosphate + ADP  (cytosol_0)
   Genes: MEint3864_CDS_1179

Genes: MEint3864_CDS_1293, MEint3864_CDS_1179, MEint3864_CDS_1176